MetaCyc:thiazole component of thiamine diphosphate biosynthesis III in an organism or community that the file does not name
Subsystem of Model Exported from COBRA Toolbox (emilpaulitz/PCM), a genome-scale metabolic model of an organism or community that the file does not name. It holds 3 reactions and 1 gene.

- NAD+ + Glycine + H+, proton + [Protein]-L-cysteine -> 3 H2O, water + ADP-5-ethyl-4-methylthiazole-2-carboxylate + Nicotinamide + [Protein]-dehydroalanine in the chloroplast. NAD+:glycine ADP-D-ribosyltransferase (dehydroalanine-producing) (EC 2.4.2.60), encoded by At5g54770. KEGG R10685; MetaNetX MNXR139808.
- H2O, water + ADP-5-ethyl-4-methylthiazole-2-carboxylate <-> Adenosine 5-monophosphate + 2 H+, proton + 2-(2-Carboxy-4-methylthiazol-5-yl)ethyl phosphate in the chloroplast. R10711, encoded by At5g54770. KEGG R10711; MetaNetX MNXR139812.
- H+, proton + Hydrosulfide + [Protein]-dehydroalanine -> [Protein]-L-cysteine in the chloroplast. unknown reaction; added to make thiamine phostphate biosynthesis possible, no gene assigned.